Organism: Saccharomyces cerevisiae S288C
Source: YMDB

Proteins
Probable 1-acyl-sn-glycerol-3-phosphate acyltransferase (SLC1, YDL052C, P33333); Glycerol-3-phosphate O-acyltransferase 1 (GPT1, YBL011W, P32784); Glycerol-3-phosphate O-acyltransferase 2 (GPT2, YKR067W, P36148); Lysophospholipid acyltransferase (ALE1, YOR175C, Q08548); CDP-diacylglycerol--glycerol-3-phosphate 3-phosphatidyltransferase (PGS1, YCL004W, P25578); Phosphatidate cytidylyltransferase (CDS1, YBR029C, P38221); Cardiolipin synthase (CRD1, YDL142C, Q07560); Lipase 5 (TGL5, YOR081C, Q12043); Lipase 4 (TGL4, YKR089C, P36165); Phosphatidylglycerophosphatase GEP4, mitochondrial (GEP4, YHR100C, P38812); Taz1p (N1NWI7); Cld1p (N1P9W4); Mitochondrial distribution and morphology protein 35 (MDM35, YKL053C-A, O60200); Mitochondrial distribution and morphology protein 10 (MDM10, YAL010C, P18409); Maintenance of mitochondrial morphology protein 1 (MMM1, YLL006W, P41800); Mitochondrial distribution and morphology protein 34 (MDM34, YGL219C, P53083); Phosphatidate cytidylyltransferase, mitochondrial (TAM41, YGR046W, P53230); Protein UPS1, mitochondrial (UPS1, YLR193C, Q05776); Lysophosphatidic acid:oleoyl-CoA acyltransferase 1 (LOA1, YPR139C, Q06508); Mitochondrial distribution and morphology protein 12 (MDM12, YOL009C, Q92328)

Metabolites
Coenzyme A; Glycerol 3-phosphate; Pyrophosphate; LPA(16:0/0:0); Cytidine triphosphate; Palmityl-CoA; Dihydroxyacetone phosphate; Cytidine monophosphate; NADPH; NADP; hexadec-2-enoyl-CoA; palmitoyl-CoA; hydron; water; phosphate; PA(16:0/16:1(9Z)); PG(16:0/16:1(9Z)); CL(16:0/16:1(9Z)/16:1(9Z)/22:0); 1-MLCL(0:0/16:0/16:0/16:0); 2-MLCL(16:0/16:0/16:0/0:0); CDP-DG(16:0/16:1(9Z)); CDP-DG(16:1(9Z)/22:0); PGP(16:0/16:1(9Z)); Glycerone phosphate

Reactions of these enzymes among the pathway's metabolites
1. PA(16:0/16:1(9Z)) + Hydrogen Ion + Cytidine triphosphate => Pyrophosphate + CDP-DG(16:0/16:1(9Z)); enzyme: Phosphatidate cytidylyltransferase (CDS1), Phosphatidate cytidylyltransferase, mitochondrial (TAM41)
2. CDP-DG(16:0/16:1(9Z)) + Glycerol 3-phosphate => PGP(16:0/16:1(9Z)) + Hydrogen Ion + Cytidine monophosphate; enzyme: CDP-diacylglycerol--glycerol-3-phosphate 3-phosphatidyltransferase (PGS1)
3. PGP(16:0/16:1(9Z)) + Water => Phosphate + PG(16:0/16:1(9Z)); enzyme: Phosphatidylglycerophosphatase GEP4, mitochondrial (GEP4)
4. PG(16:0/16:1(9Z)) + CDP-DG(16:1(9Z)/22:0) => Cytidine monophosphate + Hydrogen Ion + CL(16:0/16:1(9Z)/16:1(9Z)/22:0); enzyme: Cardiolipin synthase (CRD1)
5. CL(16:0/16:1(9Z)/16:1(9Z)/22:0) => 1-MLCL(0:0/16:0/16:0/16:0); enzyme: Cld1p (N1P9W4)
6. 2-MLCL(16:0/16:0/16:0/0:0) => CL(16:0/16:1(9Z)/16:1(9Z)/22:0); enzyme: Taz1p (N1NWI7)

Pathway: Cardiolipin Biosynthesis CL(16:0/16:1(9Z)/16:1(9Z)/22:0) (PW012546)